Pathway: Starch and sucrose metabolism - Mycoplasma mycoides subsp. mycoides SC Gladysdale
KEGG pathway mmym00500
Organism: Mycoplasma mycoides subsp. mycoides SC Gladysdale (Prokaryotes > Bacteria > Mycoplasmatota > Mycoplasma)
Projected from a reference pathway through KEGG orthologs, so not all of it need apply to this organism.
Class: Metabolism > Carbohydrate metabolism

Reactions:
- D-Glucose 1-phosphate => UDP-glucose. UTP + D-Glucose 1-phosphate <=> Diphosphate + UDP-glucose (R00289, EC 2.7.7.9). Catalysed by UTP--glucose-1-phosphate uridylyltransferase: MMS_A1082, MMS_A0116, MMS_A0121, MMS_A0126.
- D-Glucose 1-phosphate <=> D-Glucose 6-phosphate (R08639, EC 5.4.2.2). Catalysed by phosphoglucomutase: MMS_A0911.
- D-Glucose => D-Glucose 6-phosphate. ATP + D-Glucose <=> ADP + D-Glucose 6-phosphate (R00299, EC 2.7.1.2). Catalysed by glucokinase: MMS_A0963, MMS_A0949.
- D-Glucose 6-phosphate <=> D-Fructose 6-phosphate (R00771, EC 5.3.1.9). Catalysed by glucose-6-phosphate isomerase: pgi (MMS_A0554).
- alpha,alpha'-Trehalose 6-phosphate => D-Glucose + D-Glucose 6-phosphate. H2O + alpha,alpha'-Trehalose 6-phosphate <=> D-Glucose + D-Glucose 6-phosphate (R00837, EC 3.2.1.93). Catalysed by trehalose-6-phosphate hydrolase: MMS_A0819.
- alpha,alpha-Trehalose => alpha,alpha'-Trehalose 6-phosphate. alpha,alpha-Trehalose + Protein N(pi)-phospho-L-histidine <=> alpha,alpha'-Trehalose 6-phosphate + Protein histidine (R02780, EC 2.7.1.201). Catalysed by sugar PTS system EIIA component: ptbA (MMS_A0307); trehalose PTS system EIIBC or EIIBCA component: MMS_A0820.
- 6-Phospho-beta-D-glucosyl-(1,4)-D-glucose => D-Glucose 6-phosphate + D-Glucose. 6-Phospho-beta-D-glucosyl-(1,4)-D-glucose + H2O <=> D-Glucose + D-Glucose 6-phosphate (R00839, EC 3.2.1.86). Catalysed by 6-phospho-beta-glucosidase: bgl (MMS_A0922).
- Maltose => Maltose 6'-phosphate. Protein N(pi)-phospho-L-histidine + Maltose <=> Protein histidine + Maltose 6'-phosphate (R04111, EC 2.7.1.208). Catalysed by sugar PTS system EIIA component: ptbA; maltose PTS system EIICB or EIICBA component: MMS_A0186, MMS_A0187.
- Sucrose => Sucrose 6-phosphate. Sucrose + Protein N(pi)-phospho-L-histidine <=> Sucrose 6-phosphate + Protein histidine (R00811, EC 2.7.1.211). Catalysed by sucrose PTS system EIIBCA or EIIBC component: MMS_A0706.
